Bile acid metabolism in Klebsiella pneumoniae UHKPC23
Subsystem of AGORA2 Klebsiella pneumoniae UHKPC23, a genome-scale metabolic model of Klebsiella pneumoniae UHKPC23, version 2.01. It holds 3 reactions and 4 genes.
Reactions are grouped by the subsystem they have in other AGORA2 strains.

reaction | equation | compartment | EC | gene rule | PMID
Glycodeoxycholate hydrolysis by bile salt hydrolase (EC 3.5.1.24), periplasmatic | Glycodeoxycholic Acid + H2O => deoxycholic acid + Glycine + H+ | periplasm | - | - | -
rxn03289 | 3alpha,7alpha,12alpha,24-Tetrahydroxy-5beta-cholestanoyl-CoA + NAD+ <=> 3alpha,7alpha,12alpha-trihydroxy-24-oxo-5beta-cholestan-26-oyl-CoA(4-) + H+ + NADH | cytoplasm | - | HK30_RS18680 or HK30_RS07400 or WP_071526697.1 or HK30_RS00290 | -
Taurodeoxycholate hydrolysis by bile salt hydrolase (EC 3.5.1.24), periplasmatic | H2O + Taurodeoxycholic acid => deoxycholic acid + Taurine | periplasm | - | - | -